# Metabolic pathways - Kwoniella dejecticola (part 5 of 8)
KEGG pathway kdj01100
Organism: Kwoniella dejecticola (Eukaryotes > Fungi > Basidiomycetes > Tremellomycetes)
The steps and any description are KEGG's general ones. This genome's genes are matched to them by orthology.

[Further reactions]
* 3-Oxo-OPC6-CoA <=> OPC4-CoA. OPC4-CoA + Acetyl-CoA <=> CoA + 3-Oxo-OPC6-CoA (R07895, EC 2.3.1.16). Catalysed by acetyl-CoA acyltransferase 1: I303_100145.
* OPC4-CoA <=> trans-2-Enoyl-OPC4-CoA. OPC4-CoA + FAD <=> trans-2-Enoyl-OPC4-CoA + FADH2 (R07896, EC 1.3.3.6). Catalysed by acyl-CoA oxidase: I303_106292.
* 3-Oxo-OPC4-CoA <=> (+)-7-Isojasmonic acid CoA. (+)-7-Isojasmonic acid CoA + Acetyl-CoA <=> CoA + 3-Oxo-OPC4-CoA (R07899, EC 2.3.1.16). Catalysed by acetyl-CoA acyltransferase 1: I303_100145.
* Pyruvate <=> Oxaloacetate. ATP + Pyruvate + HCO3- <=> ADP + Orthophosphate + Oxaloacetate (R00344, EC 6.4.1.1). Catalysed by pyruvate carboxylase: I303_106584 (28971858).
* Citrate <=> Acetyl-CoA. ATP + Citrate + CoA <=> ADP + Orthophosphate + Acetyl-CoA + Oxaloacetate (R00352, EC 2.3.3.8). Catalysed by ATP citrate (pro-S)-lyase: I303_102035 (28965525).
* Norsolorinic acid <=> (1'S)-Averantin. (1'S)-Averantin + NADP+ <=> Norsolorinic acid + NADPH + H+ (R10309, EC 1.1.1.349). Catalysed by norsolorinic acid ketoreductase: I303_100356 (28964055), I303_101207 (28964912), I303_101887 (28965675), I303_101876 (28965686), I303_105919 (28969641), I303_107277 (28970379).
* 2-Oxoglutarate <=> L-Glutamate. L-Glutamate + NADP+ + H2O <=> 2-Oxoglutarate + Ammonia + NADPH + H+ (R00248, EC 1.4.1.4). Catalysed by glutamate dehydrogenase (NADP+): I303_102846 (28966560).
* D-Erythrose 4-phosphate + Glycerone phosphate <=> Sedoheptulose 1,7-bisphosphate. Sedoheptulose 1,7-bisphosphate <=> Glycerone phosphate + D-Erythrose 4-phosphate (R01829, EC 4.1.2.13). Catalysed by fructose-bisphosphate aldolase, class II: I303_104002, I303_106968, I303_107836.
* Dolichyl phosphate D-mannose + [Protein]-L-serine <=> (Man)1 (Ser/Thr)1. Dolichyl phosphate D-mannose + [Protein]-L-serine <=> Dolichyl phosphate + G13027 (R07620, EC 2.4.1.109). Catalysed by dolichyl-phosphate-mannose-protein mannosyltransferase: I303_102178 (28965381), I303_101766 (28965797), I303_104909 (28969344).
* 5-Oxopentanoate <=> Glutarate. 5-Oxopentanoate + NAD+ + H2O <=> Glutarate + NADH + H+ (R02401, EC 1.2.1.20). Catalysed by succinate-semialdehyde dehydrogenase / glutarate-semialdehyde dehydrogenase: I303_101961, I303_101740.
* 1-Phosphatidyl-D-myo-inositol <=> (GlcNAc)1 (Ino-P)1. UDP-N-acetyl-D-glucosamine + 1-Phosphatidyl-D-myo-inositol <=> UDP + G00143 (R05916, EC 2.4.1.198). Catalysed by phosphatidylinositol N-acetylglucosaminyltransferase subunit A: I303_105000 (28969255); phosphatidylinositol N-acetylglucosaminyltransferase subunit C: I303_102502 (28966215); phosphatidylinositol N-acetylglucosaminyltransferase subunit Q: I303_102984 (28966703); phosphatidylinositol N-acetylglucosaminyltransferase subunit P: I303_101610 (28965954); dolichol phosphate-mannose biosynthesis regulatory protein: I303_101835 (28965728).
* (GlcNAc)1 (Ino-P)1 <=> (GlcN)1 (Ino-P)1. G00143 + H2O <=> G00144 + Acetate (R05917, EC 3.5.1.89). Catalysed by N-acetylglucosaminylphosphatidylinositol deacetylase: I303_103183 (28966905).
* (GlcN)1 (Ino(acyl)-P)1 <=> (GlcN)1 (Ino(acyl)-P)1 (Man)1. Dolichyl phosphate D-mannose + G00145 <=> Dolichyl phosphate + G00146 (R05919, EC 2.4.1.-). Catalysed by GPI mannosyltransferase 1 subunit M: I303_103576 (28967297).
* (GlcN)1 (Ino(acyl)-P)1 (Man)1 <=> (GlcN)1 (Ino(acyl)-P)1 (Man)2. G00146 + Dolichyl phosphate D-mannose <=> G13128 + Dolichyl phosphate (R12350, EC 2.4.1.-). Catalysed by GPI mannosyltransferase 2: I303_101117 (28964820).
* (GlcN)1 (Ino(acyl)-P)1 (Man)2 (EtN)1 (P)1 <=> (GlcN)1 (Ino(acyl)-P)1 (Man)3 (EtN)1 (P)1. Dolichyl phosphate D-mannose + G00148 <=> Dolichyl phosphate + G00149 (R05922, EC 2.4.1.-). Catalysed by GPI mannosyltransferase 3: I303_100488 (28964187).
* (GlcN)1 (Ino(acyl)-P)1 (Man)3 (EtN)1 (P)1 <=> (GlcN)1 (Ino(acyl)-P)1 (Man)3 (EtN)2 (P)2. Phosphatidylethanolamine + G00149 <=> 1,2-Diacyl-sn-glycerol + G13044 (R08107, EC 2.7.-.-). Catalysed by GPI ethanolamine phosphate transferase 2/3 subunit F: I303_107899 (28971599).
* (GlcN)1 (Ino(acyl)-P)1 (Man)3 (EtN)2 (P)2 <=> (GlcN)1 (Ino(acyl)-P)1 (Man)3 (EtN)3 (P)3. Phosphatidylethanolamine + G13044 <=> 1,2-Diacyl-sn-glycerol + G13152 (R12702, EC 2.7.-.-). Catalysed by GPI ethanolamine phosphate transferase 2/3 subunit F: I303_107899.
* Xylitol <=> D-Xylulose. Xylitol + NAD+ <=> D-Xylulose + NADH + H+ (R01896, EC 1.1.1.14, 1.1.1.9). Catalysed by L-iditol 2-dehydrogenase: I303_102067 (28965491); D-xylulose reductase: I303_102938 (28966656), I303_104590 (28968131), I303_104389 (28968333), I303_104119 (28968601).
* D-Xylulose <=> D-Xylulose 5-phosphate. ATP + D-Xylulose <=> ADP + D-Xylulose 5-phosphate (R01639, EC 2.7.1.17). Catalysed by xylulokinase: I303_107572 (28971281).
* (GlcNAc)4 (Man)3 (Asn)1 <=> (GlcNAc)5 (Man)3 (Asn)1. UDP-N-acetyl-D-glucosamine + G00015 <=> UDP + G00019 (R05986, EC 2.4.1.144). Catalysed by beta-1,4-mannosyl-glycoprotein beta-1,4-N-acetylglucosaminyltransferase: I303_106069 (28969788).
* (GlcA)2 (GlcN)1 (GlcNAc)1 (S)3 <=> (GlcA)2 (GlcN)1 (GlcNAc)1 (S)2. G13036 + H2O <=> G13037 + Sulfate (R07814, EC 3.10.1.1). Catalysed by N-sulfoglucosamine sulfohydrolase: I303_103260 (28966982).
* 5-Carboxy-2-pentenoyl-CoA <=> (3S)-3-Hydroxyadipyl-CoA. 5-Carboxy-2-pentenoyl-CoA + H2O <=> (3S)-3-Hydroxyadipyl-CoA (R06942, EC 4.2.1.17). Catalysed by enoyl-CoA hydratase: I303_104823.
* (3S)-3-Hydroxyadipyl-CoA <=> 3-Oxoadipyl-CoA. (3S)-3-Hydroxyadipyl-CoA + NAD+ <=> 3-Oxoadipyl-CoA + NADH + H+ (R06941, EC 1.1.1.157, 1.1.1.35). Catalysed by 3-hydroxyacyl-CoA dehydrogenase: I303_102618, I303_107150; 3-hydroxybutyryl-CoA dehydrogenase: I303_107430 (28970533).
* (2S,3R)-3-Hydroxybutane-1,2,3-tricarboxylate <=> Succinate. (2S,3R)-3-Hydroxybutane-1,2,3-tricarboxylate <=> Pyruvate + Succinate (R00409, EC 4.1.3.30). Catalysed by isocitrate/methylisocitrate lyase: I303_100297, I303_103645.
* D-Fructose 6-phosphate <=> D-Mannose 6-phosphate. D-Mannose 6-phosphate <=> D-Fructose 6-phosphate (R00772, EC 5.3.1.8). Catalysed by mannose-6-phosphate isomerase: I303_102140 (28965418), I303_107557 (28971266).
* Oxaloacetate <=> L-Aspartate. L-Aspartate + 2-Oxoglutarate <=> Oxaloacetate + L-Glutamate (R00355, EC 2.6.1.1). Catalysed by aspartate aminotransferase, cytoplasmic: I303_108100; aspartate aminotransferase, mitochondrial: I303_107624, I303_107633.
* Pyruvate <=> L-Alanine. L-Alanine + 2-Oxoglutarate <=> Pyruvate + L-Glutamate (R00258, EC 2.6.1.2). Catalysed by alanine transaminase: I303_106201 (28969918).
* Acetate <=> Acetyl phosphate. ATP + Acetate <=> ADP + Acetyl phosphate (R00315, EC 2.7.2.1). Catalysed by acetate kinase: I303_105388 (28968866).
* Acetate <=> Acetyl-CoA. ATP + Acetate + CoA <=> AMP + Diphosphate + Acetyl-CoA (R00235, EC 6.2.1.1). Catalysed by acetyl-CoA synthetase: I303_108058 (28971748).
* 2-Oxo-3-hydroxy-4-phosphobutanoate <=> O-Phospho-4-hydroxy-L-threonine. O-Phospho-4-hydroxy-L-threonine + 2-Oxoglutarate <=> 2-Oxo-3-hydroxy-4-phosphobutanoate + L-Glutamate (R05085, EC 2.6.1.52). Catalysed by phosphoserine aminotransferase: I303_102973.
* Pyridoxine phosphate <=> Pyridoxal phosphate. Pyridoxine phosphate + Oxygen <=> Hydrogen peroxide + Pyridoxal phosphate (R00278, EC 1.4.3.5). Catalysed by pyridoxamine 5'-phosphate oxidase: I303_102135 (28965423), I303_102433 (28966147).
* D-Galactonate <=> 2-Dehydro-3-deoxy-D-galactonate. D-Galactonate <=> 2-Dehydro-3-deoxy-D-galactonate + H2O (R03033, EC 4.2.1.6). Catalysed by galactonate dehydratase: I303_107087 (28970187).
* AMP <=> IMP. AMP + H2O <=> IMP + Ammonia (R00181, EC 3.5.4.6). Catalysed by AMP deaminase: I303_101272 (28964978).
* IMP <=> Inosine. IMP + H2O <=> Inosine + Orthophosphate (R01126, EC 3.1.3.5). Catalysed by 5'-nucleotidase: I303_106837.
* AMP <=> Adenosine. AMP + H2O <=> Adenosine + Orthophosphate (R00183, EC 3.1.3.5). Catalysed by 5'-nucleotidase: I303_106837.
* L-Tryptophan <=> Tryptamine. L-Tryptophan <=> Tryptamine + CO2 (R00685, EC 4.1.1.105, 4.1.1.28). Catalysed by aromatic-L-amino-acid/L-tryptophan decarboxylase: I303_101971 (28965592).
* 17alpha-Hydroxyprogesterone <=> 5alpha-Pregnan-17alpha-ol-3,20-dione. 5alpha-Pregnan-17alpha-ol-3,20-dione + NADP+ <=> 17alpha-Hydroxyprogesterone + NADPH + H+ (R13215, EC 1.3.1.22). Catalysed by 3-oxo-5-alpha-steroid 4-dehydrogenase 1: I303_104677 (28968041).
* 2-trans,6-trans-Farnesal <=> Farnesoic acid. 2-trans,6-trans-Farnesal + NAD+ + H2O <=> Farnesoic acid + NADH + H+ (R08146, EC 1.2.1.3). Catalysed by aldehyde dehydrogenase (NAD+): I303_104944 (28969309), I303_107600 (28971310), I303_106490 (28971951), I303_106816 (28972240).
* 5,6-Dihydrouracil <=> 3-Ureidopropionate. 5,6-Dihydrouracil + H2O <=> 3-Ureidopropionate (R02269, EC 3.5.2.2). Catalysed by dihydropyrimidinase: I303_104134 (28968586).
* (R)-5,6-Dihydrothymine <=> (R)-3-Ureidoisobutyrate. (R)-5,6-Dihydrothymine + H2O <=> (R)-3-Ureidoisobutyrate (R03055, EC 3.5.2.2). Catalysed by dihydropyrimidinase: I303_104134.
* (S)-Allantoin <=> Allantoate. (S)-Allantoin + H2O <=> Allantoate (R02425, EC 3.5.2.5). Catalysed by allantoinase: I303_101898 (28965665).
* L-Threonine <=> 2-Oxobutanoate. L-Threonine <=> 2-Oxobutanoate + Ammonia (R00996, EC 4.3.1.19). Catalysed by threonine dehydratase: I303_100776, I303_104949; L-serine/L-threonine ammonia-lyase: I303_101512, I303_106984, I303_107015.
* L-Tyrosine <=> Tyramine. L-Tyrosine <=> Tyramine + CO2 (R00736, EC 4.1.1.28). Catalysed by aromatic-L-amino-acid/L-tryptophan decarboxylase: I303_101971.
* Ammonia <=> L-Glutamine. ATP + L-Glutamate + Ammonia <=> ADP + Orthophosphate + L-Glutamine (R00253, EC 6.3.1.2). Catalysed by glutamine synthetase: I303_100172 (28963872), I303_107970 (28971662).
* (2R)-3-Sulfolactate <=> 3-Sulfopyruvate. (2R)-3-Sulfolactate + NAD+ <=> 3-Sulfopyruvate + NADH + H+ (R07136, EC 1.1.1.37). Catalysed by malate dehydrogenase: I303_108491, I303_108425.
* 3-Aminopropanal <=> beta-Alanine. 3-Aminopropanal + NAD+ + H2O <=> beta-Alanine + NADH + H+ (R00904, EC 1.2.1.3). Catalysed by aldehyde dehydrogenase (NAD+): I303_104944, I303_107600, I303_106490, I303_106816; aldehyde dehydrogenase family 7 member A1: I303_108018.
* 8-Amino-7-(carboxyamino)nonanoate <=> Dethiobiotin. 8-Amino-7-(carboxyamino)nonanoate + ATP <=> Dethiobiotin + ADP + Orthophosphate (R12934, EC 6.3.3.3). Catalysed by bifunctional dethiobiotin synthetase / spermidine---8-amino-7-oxononanoate transaminase: I303_103964.
* N-Acetyl-alpha-D-galactosamine 1-phosphate <=> UDP-N-acetyl-D-galactosamine. UTP + N-Acetyl-alpha-D-galactosamine 1-phosphate <=> Diphosphate + UDP-N-acetyl-D-galactosamine (R10183, EC 2.7.7.83). Catalysed by UDP-N-acetylglucosamine/UDP-N-acetylgalactosamine diphosphorylase: I303_106394.
* Lycopene <=> gamma-Carotene (R05341, EC 5.5.1.19). Catalysed by 15-cis-phytoene synthase / lycopene beta-cyclase: I303_103490.
* Testosterone <=> Dihydrotestosterone. Dihydrotestosterone + NADP+ <=> Testosterone + NADPH + H+ (R02497, EC 1.3.1.22). Catalysed by 3-oxo-5-alpha-steroid 4-dehydrogenase 1: I303_104677.
* S-Adenosyl-L-homocysteine <=> L-Homocysteine. S-Adenosyl-L-homocysteine + H2O <=> Adenosine + L-Homocysteine (R00192, EC 3.13.2.1). Catalysed by adenosylhomocysteinase: I303_101935 (28965628).
* 1D-myo-Inositol 3-phosphate <=> myo-Inositol. 1D-myo-Inositol 3-phosphate + H2O <=> myo-Inositol + Orthophosphate (R01187, EC 3.1.3.25). Catalysed by myo-inositol-1(or 4)-monophosphatase: I303_108416 (28970956), I303_107851 (28971554).
* N4-Acetylaminobutanal <=> 4-Acetamidobutanoate. N4-Acetylaminobutanal + NAD+ + H2O <=> 4-Acetamidobutanoate + NADH + H+ (R05050, EC 1.2.1.3). Catalysed by aldehyde dehydrogenase (NAD+): I303_104944, I303_107600, I303_106490, I303_106816; aldehyde dehydrogenase family 7 member A1: I303_108018.
* 5-Hydroxy-L-tryptophan <=> Serotonin. 5-Hydroxy-L-tryptophan <=> Serotonin + CO2 (R02701, EC 4.1.1.28). Catalysed by aromatic-L-amino-acid/L-tryptophan decarboxylase: I303_101971.
* 3,4-Dihydroxy-L-phenylalanine <=> Dopamine. 3,4-Dihydroxy-L-phenylalanine <=> Dopamine + CO2 (R02080, EC 4.1.1.28). Catalysed by aromatic-L-amino-acid/L-tryptophan decarboxylase: I303_101971.
* (S)-Malate <=> Pyruvate + CO2. (S)-Malate + NADP+ <=> Pyruvate + CO2 + NADPH + H+ (R00216, EC 1.1.1.40). Catalysed by malate dehydrogenase (oxaloacetate-decarboxylating)(NADP+): I303_105519 (28968738).
* D-erythro-3-Methylmalate <=> 2-Oxobutanoate. 2-Oxobutanoate + CO2 + NADH + H+ <=> D-erythro-3-Methylmalate + NAD+ (R00994, EC 1.1.1.85). Catalysed by 3-isopropylmalate dehydrogenase: I303_100186.
* D-Galactose <=> alpha-D-Galactose (R10619, EC 5.1.3.3). Catalysed by aldose 1-epimerase: I303_100360 (28964059), I303_103271 (28966993), I303_106361 (28972081).
* [Lipoyl-carrier protein E2]-N6-octanoyl-L-lysine <=> Enzyme N6-(dihydrolipoyl)lysine. [Lipoyl-carrier protein E2]-N6-octanoyl-L-lysine + [Fe-S] cluster scaffold protein carrying a [4Fe-4S]2+ cluster + 2 S-Adenosyl-L-methionine + 2 Reduced [2Fe-2S] ferredoxin + 8 H+ <=> Enzyme N6-(dihydrolipoyl)lysine + [Fe-S] cluster scaffold protein + 2 Hydrogen sulfide + 4 Fe2+ + 2 L-Methionine + 2 5'-Deoxyadenosine + 2 Oxidized [2Fe-2S] ferredoxin (R12423, EC 2.8.1.8). Catalysed by lipoyl synthase: I303_104727.
* 2,5-Dioxopentanoate <=> 2-Oxoglutarate. 2,5-Dioxopentanoate + NADP+ + H2O <=> 2-Oxoglutarate + NADPH + H+ (R00264, EC 1.2.1.3). Catalysed by aldehyde dehydrogenase (NAD+): I303_104944, I303_107600, I303_106490, I303_106816.
* 5-(2-Hydroxyethyl)-4-methylthiazole <=> 4-Methyl-5-(2-phosphooxyethyl)thiazole. ATP + 5-(2-Hydroxyethyl)-4-methylthiazole <=> ADP + 4-Methyl-5-(2-phosphooxyethyl)thiazole (R04448, EC 2.7.1.50). Catalysed by thiamine-phosphate diphosphorylase / hydroxyethylthiazole kinase: I303_107189.
* 4-Amino-5-hydroxymethyl-2-methylpyrimidine <=> 4-Amino-2-methyl-5-(phosphooxymethyl)pyrimidine. ATP + 4-Amino-5-hydroxymethyl-2-methylpyrimidine <=> ADP + 4-Amino-2-methyl-5-(phosphooxymethyl)pyrimidine (R03471, EC 2.7.1.49). Catalysed by hydroxymethylpyrimidine/phosphomethylpyrimidine kinase / thiaminase: I303_106230.
* 4-Amino-5-hydroxymethyl-2-methylpyrimidine diphosphate + 4-Methyl-5-(2-phosphooxyethyl)thiazole <=> Thiamin monophosphate. 4-Amino-5-hydroxymethyl-2-methylpyrimidine diphosphate + 4-Methyl-5-(2-phosphooxyethyl)thiazole <=> Diphosphate + Thiamin monophosphate (R03223, EC 2.5.1.3). Catalysed by thiamine-phosphate diphosphorylase / hydroxyethylthiazole kinase: I303_107189.
* gamma-Carotene <=> beta-Carotene (R03824, EC 5.5.1.19). Catalysed by 15-cis-phytoene synthase / lycopene beta-cyclase: I303_103490.
* Phenylpyruvate <=> L-Phenylalanine. L-Phenylalanine + 2-Oxoglutarate <=> Phenylpyruvate + L-Glutamate (R00694, EC 2.6.1.1, 2.6.1.5, 2.6.1.57, 2.6.1.9). Catalysed by tyrosine aminotransferase: I303_106785; histidinol-phosphate aminotransferase: I303_103694; aromatic amino acid aminotransferase I / 2-aminoadipate transaminase: I303_103647, I303_107514, I303_108013; aspartate aminotransferase, cytoplasmic: I303_108100; aspartate aminotransferase, mitochondrial: I303_107624, I303_107633.
* S-Adenosyl-L-methionine <=> 1-Aminocyclopropane-1-carboxylate. S-Adenosyl-L-methionine <=> 1-Aminocyclopropane-1-carboxylate + 5'-Methylthioadenosine (R00179, EC 4.4.1.14). Catalysed by 1-aminocyclopropane-1-carboxylate synthase: I303_100588 (28964290), I303_104146 (28968574).
* 1D-myo-Inositol 1,3,4,6-tetrakisphosphate <=> 1D-myo-Inositol 1,3,4,5,6-pentakisphosphate. ATP + 1D-myo-Inositol 1,3,4,6-tetrakisphosphate <=> ADP + 1D-myo-Inositol 1,3,4,5,6-pentakisphosphate (R03478, EC 2.7.1.140). Catalysed by inositol-polyphosphate multikinase: I303_106871 (28972188).
* CDP-ethanolamine <=> Phosphatidylethanolamine. CDP-ethanolamine + 1,2-Diacyl-sn-glycerol <=> CMP + Phosphatidylethanolamine (R02057, EC 2.7.8.1). Catalysed by ethanolaminephosphotransferase: I303_101504 (28966062).
* L-Glutamate 5-semialdehyde <=> L-Glutamate. L-Glutamate 5-semialdehyde + NADP+ + H2O <=> L-Glutamate + NADPH + H+ (R13148, EC 1.2.1.88). Catalysed by 1-pyrroline-5-carboxylate dehydrogenase: I303_102633 (28966346).
* UDP-glucuronate <=> UDP-D-xylose. UDP-glucuronate <=> UDP-D-xylose + CO2 (R01384, EC 4.1.1.35). Catalysed by UDP-glucuronate decarboxylase: I303_105971 (28969690).
* myo-Inositol <=> D-Glucuronate. myo-Inositol + Oxygen <=> D-Glucuronate + H2O (R01184, EC 1.13.99.1). Catalysed by inositol oxygenase: I303_103837 (28967555), I303_106838 (28972219).
* O-Acetyl-L-serine + Hydrogen sulfide <=> L-Cysteine. O-Acetyl-L-serine + Hydrogen sulfide <=> L-Cysteine + Acetate (R00897, EC 2.5.1.47). Catalysed by cysteine synthase: I303_102744 (28966458), I303_108637 (28970737).
* N-Acylsphingosine <=> Glucosylceramide. UDP-glucose + N-Acylsphingosine <=> UDP + Glucosylceramide (R01497, EC 2.4.1.80). Catalysed by ceramide glucosyltransferase: I303_102509 (28966222).
* Betaine aldehyde <=> Betaine. Betaine aldehyde + NAD+ + H2O <=> Betaine + NADH + 2 H+ (R02565, EC 1.2.1.8). Catalysed by aldehyde dehydrogenase family 7 member A1: I303_108018.
* Betaine aldehyde <=> Betaine. Betaine aldehyde + NADP+ + H2O <=> Betaine + NADPH + 2 H+ (R02566, EC 1.2.1.8). Catalysed by aldehyde dehydrogenase family 7 member A1: I303_108018.
* Hexadecanoic acid <=> Palmitoyl-CoA. ATP + Hexadecanoic acid + CoA <=> AMP + Palmitoyl-CoA + Diphosphate (R01280, EC 6.2.1.3). Catalysed by long-chain-fatty-acid---CoA ligase: I303_101092 (28964795), I303_103208 (28966931), I303_104496 (28968225).
* Ubiquinone + NADH + H+ => Ubiquinol + NAD+. Ubiquinone + NADH + H+ + 4 H+ <=> Ubiquinol + NAD+ + 4 H+ (R11945, EC 7.1.1.2). Catalysed by NADH dehydrogenase (ubiquinone) Fe-S protein 1: I303_103869 (28967587); NADH dehydrogenase (ubiquinone) Fe-S protein 2: I303_102814 (28966527); NADH dehydrogenase (ubiquinone) Fe-S protein 3: I303_106798 (28972259); NADH dehydrogenase (ubiquinone) Fe-S protein 7: I303_108445 (28970929); NADH dehydrogenase (ubiquinone) Fe-S protein 8: I303_108564 (28970809); NADH dehydrogenase (ubiquinone) flavoprotein 1: I303_105327 (28968925); NADH dehydrogenase (ubiquinone) flavoprotein 2: I303_102945 (28966663).
* Ubiquinone + Succinate <=> Ubiquinol + Fumarate (R13223, EC 1.3.5.1). Catalysed by succinate dehydrogenase (ubiquinone) flavoprotein subunit: I303_107305; succinate dehydrogenase (ubiquinone) iron-sulfur subunit: I303_108492.
* D-Ribose 5-phosphate <=> 5-Phospho-alpha-D-ribose 1-diphosphate. ATP + D-Ribose 5-phosphate <=> AMP + 5-Phospho-alpha-D-ribose 1-diphosphate (R01049, EC 2.7.6.1). Catalysed by ribose-phosphate pyrophosphokinase: I303_100901 (28964604), I303_106006 (28969725).
* (Glc)3 (GlcNAc)2 (Man)9 (PP-Dol)1 + Protein asparagine <=> Dolichyl diphosphate + (Glc)3 (GlcNAc)2 (Man)9 (Asn)1. Protein asparagine + G00008 <=> Dolichyl diphosphate + G00009 (R05976, EC 2.4.99.18). Catalysed by dolichyl-diphosphooligosaccharide---protein glycosyltransferase: I303_107413 (28970516); dolichyl-diphosphooligosaccharide---protein glycosyltransferase subunit 1 (ribophorin I): I303_102060 (28965500); dolichyl-diphosphooligosaccharide---protein glycosyltransferase subunit 2 (ribophorin II): I303_101096 (28964799); dolichyl-diphosphooligosaccharide---protein glycosyltransferase subunit DAD1/OST2: I303_100156 (28963855); dolichyl-diphosphooligosaccharide---protein glycosyltransferase subunit 3/6: I303_103370 (28967092); dolichyl-diphosphooligosaccharide---protein glycosyltransferase subunit DDOST/WBP1: I303_100876 (28964578).
* ADP + Orthophosphate <=> ATP + H2O. ATP + H2O <=> ADP + Orthophosphate (R00086, EC 3.6.1.5). Catalysed by Golgi apyrase: I303_106523 (28971918).
* D-Ribose 5-phosphate + D-Glyceraldehyde 3-phosphate + L-Glutamine <=> Pyridoxal phosphate. D-Ribose 5-phosphate + D-Glyceraldehyde 3-phosphate + L-Glutamine <=> Pyridoxal phosphate + L-Glutamate + 3 H2O + Orthophosphate (R10089, EC 4.3.3.6). Catalysed by pyridoxal 5'-phosphate synthase pdxS subunit: I303_100696 (28964399); pyridoxal 5'-phosphate synthase pdxT subunit: I303_100784 (28964485).
* Octanoic acid <=> [Lipoyl-carrier protein E2]-N6-octanoyl-L-lysine. ATP + Octanoic acid + Lipoyl-carrier protein E2 <=> [Lipoyl-carrier protein E2]-N6-octanoyl-L-lysine + AMP + Diphosphate (R12429, EC 6.3.1.20). Catalysed by lipoate---protein ligase: I303_103804 (28967522).
* Hexadecanoic acid <=> Palmitoyl-CoA. Palmitoyl-CoA + H2O <=> CoA + Hexadecanoic acid (R01274, EC 3.1.2.22). Catalysed by palmitoyl-protein thioesterase: I303_104151 (28968570).
* Retinol <=> Retinal. Retinol + NAD+ <=> Retinal + NADH + H+ (R02124, EC 1.1.1.1). Catalysed by S-(hydroxymethyl)glutathione dehydrogenase / alcohol dehydrogenase: I303_103280 (28967002); alcohol dehydrogenase, propanol-preferring: I303_104301 (28968423), I303_106192 (28969909).
* CoA <=> Acyl-carrier protein. CoA + Apo-[acyl-carrier protein] <=> Adenosine 3',5'-bisphosphate + Acyl-carrier protein (R01625, EC 2.7.8.7, 2.7.8.-). Catalysed by holo-[acyl-carrier protein] synthase: I303_107051 (28970151); 4'-phosphopantetheinyl transferase: I303_108499 (28970876).
* Hexadecanoyl-[acp] <=> Palmitoyl-CoA. Hexadecanoyl-[acp] + CoA <=> Palmitoyl-CoA + Acyl-carrier protein (R10700, EC 2.3.1.86). Catalysed by fatty acid synthase subunit beta, fungi type: I303_105791.
* Acetoacetyl-CoA <=> Acetoacetate. Succinyl-CoA + Acetoacetate <=> Succinate + Acetoacetyl-CoA (R00410, EC 2.8.3.5). Catalysed by 3-oxoacid CoA-transferase: I303_107095 (28970195), I303_106935 (28972125).
* Acetoacetyl-CoA <=> Acetoacetate. ATP + Acetoacetate + CoA <=> AMP + Diphosphate + Acetoacetyl-CoA (R01357, EC 6.2.1.16). Catalysed by acetoacetyl-CoA synthetase: I303_105760 (28969482).
* Acetoacetyl-CoA <=> (S)-3-Hydroxybutanoyl-CoA. (S)-3-Hydroxybutanoyl-CoA + NADP+ <=> Acetoacetyl-CoA + NADPH + H+ (R01976, EC 1.1.1.157). Catalysed by 3-hydroxybutyryl-CoA dehydrogenase: I303_107430.
* Episterol <=> 5,7,24(28)-Ergostatrienol. Episterol + 2 Ferrocytochrome b5 + Oxygen + 2 H+ <=> 5,7,24(28)-Ergostatrienol + 2 Ferricytochrome b5 + 2 H2O (R07505). Catalysed by Delta7-sterol 5-desaturase: I303_100097.
* Carnosine <=> beta-Alanyl-N(pi)-methyl-L-histidine. S-Adenosyl-L-methionine + Carnosine <=> S-Adenosyl-L-homocysteine + beta-Alanyl-N(pi)-methyl-L-histidine (R02144, EC 2.1.1.22). Catalysed by carnosine N-methyltransferase: I303_108048 (28971738).
* 3-Oxopropanoate <=> beta-Alanine. beta-Alanine + 2-Oxoglutarate <=> 3-Oxopropanoate + L-Glutamate (R00908, EC 2.6.1.19). Catalysed by 4-aminobutyrate aminotransferase: I303_101085, I303_101958; 4-aminobutyrate aminotransferase / (S)-3-amino-2-methylpropionate transaminase: I303_108339.
* Methylmalonate <=> (R)-Methylmalonyl-CoA. Methylmalonate + CoA + ATP <=> (R)-Methylmalonyl-CoA + AMP + Diphosphate (R03383, EC 6.2.1.-). Catalysed by malonyl-CoA/methylmalonyl-CoA synthetase: I303_101289 (28964996).
* Propanoyl-CoA <=> 2-Methylacetoacetyl-CoA. Propanoyl-CoA + Acetyl-CoA <=> CoA + 2-Methylacetoacetyl-CoA (R00927, EC 2.3.1.16). Catalysed by acetyl-CoA acyltransferase 2: I303_100090; acetyl-CoA acyltransferase 1: I303_100145.
* Propanoyl-CoA <=> Enzyme N6-(S-propyldihydrolipoyl)lysine. Propanoyl-CoA + Enzyme N6-(dihydrolipoyl)lysine <=> CoA + Enzyme N6-(S-propyldihydrolipoyl)lysine (R10998, EC 2.3.1.168). Catalysed by 2-oxoisovalerate dehydrogenase E2 component (dihydrolipoyl transacylase): I303_100139.
* 2,5-Dichloro-4-oxohex-2-enedioate <=> 2,5-Dichloro-carboxymethylenebut-2-en-4-olide. 2,5-Dichloro-carboxymethylenebut-2-en-4-olide + H2O <=> 2,5-Dichloro-4-oxohex-2-enedioate (R06835, EC 3.1.1.45). Catalysed by carboxymethylenebutenolidase: I303_107662 (28971371).
* L-Glutamate <=> L-Glutamine. L-Glutamine + H2O <=> L-Glutamate + Ammonia (R00256, EC 6.3.5.5). Catalysed by carbamoyl-phosphate synthase large subunit: I303_101355; carbamoyl-phosphate synthase small subunit: I303_101789; carbamoyl-phosphate synthase / aspartate carbamoyltransferase: I303_105745.
* 2-Oxoglutaramate <=> 2-Oxoglutarate. 2-Oxoglutaramate + H2O <=> 2-Oxoglutarate + Ammonia (R00269, EC 3.5.1.3). Catalysed by omega-amidase: I303_103093 (28966812).
* 2-Oxoglutarate <=> L-Glutamate. 2 L-Glutamate + NAD+ <=> L-Glutamine + 2-Oxoglutarate + NADH + H+ (R00093, EC 1.4.1.14). Catalysed by glutamate synthase (NADH): I303_102211 (28965347).
* L-Glutamate <=> (S)-1-Pyrroline-5-carboxylate. (S)-1-Pyrroline-5-carboxylate + NAD+ + 2 H2O <=> L-Glutamate + NADH + H+ (R00707, EC 1.2.1.88). Catalysed by 1-pyrroline-5-carboxylate dehydrogenase: I303_102633.
* 2-Oxoglutarate <=> L-Glutamate. L-Glutamate + NAD+ + H2O <=> 2-Oxoglutarate + Ammonia + NADH + H+ (R00243, EC 1.4.1.2). Catalysed by glutamate dehydrogenase: I303_101945 (28965618).
* Glycine + 2-Oxoglutarate <=> Glyoxylate + L-Glutamate. Glycine + H2O + Oxygen <=> Glyoxylate + Ammonia + Hydrogen peroxide (R00366, EC 1.4.3.3). Catalysed by D-amino-acid oxidase: I303_104135 (28968585), I303_106320 (28970039), I303_108187 (28971186), I303_106501 (28971940).
* Glyoxylate <=> Glycolate. Glycolate + NADP+ <=> Glyoxylate + NADPH + H+ (R00465, EC 1.1.1.79). Catalysed by glyoxylate/hydroxypyruvate reductase: I303_101022.
* Glyoxylate <=> (4R)-4-Hydroxy-2-oxoglutarate. (4R)-4-Hydroxy-2-oxoglutarate <=> Pyruvate + Glyoxylate (R00471, EC 4.1.3.16). Catalysed by 4-hydroxy-2-oxoglutarate aldolase: I303_100929 (28964632).
* (4R)-4-Hydroxy-2-oxoglutarate <=> L-erythro-4-Hydroxyglutamate. L-erythro-4-Hydroxyglutamate + 2-Oxoglutarate <=> (4R)-4-Hydroxy-2-oxoglutarate + L-Glutamate (R05052, EC 2.6.1.1). Catalysed by aspartate aminotransferase, cytoplasmic: I303_108100; aspartate aminotransferase, mitochondrial: I303_107624, I303_107633.
* L-erythro-4-Hydroxyglutamate <=> L-1-Pyrroline-3-hydroxy-5-carboxylate. L-1-Pyrroline-3-hydroxy-5-carboxylate + NAD+ + 2 H2O <=> L-erythro-4-Hydroxyglutamate + NADH + H+ (R04444, EC 1.2.1.88). Catalysed by 1-pyrroline-5-carboxylate dehydrogenase: I303_102633.
* L-erythro-4-Hydroxyglutamate <=> L-1-Pyrroline-3-hydroxy-5-carboxylate. L-1-Pyrroline-3-hydroxy-5-carboxylate + NADP+ + 2 H2O <=> L-erythro-4-Hydroxyglutamate + NADPH + H+ (R04445, EC 1.2.1.88). Catalysed by 1-pyrroline-5-carboxylate dehydrogenase: I303_102633.
* L-erythro-4-Hydroxyglutamate <=> L-4-Hydroxyglutamate semialdehyde. L-erythro-4-Hydroxyglutamate + NADH + H+ <=> L-4-Hydroxyglutamate semialdehyde + NAD+ + H2O (R05051, EC 1.2.1.88). Catalysed by 1-pyrroline-5-carboxylate dehydrogenase: I303_102633.
* L-Serine + Glyoxylate <=> Glycine + Hydroxypyruvate. L-Serine + Pyruvate <=> Hydroxypyruvate + L-Alanine (R00585, EC 2.6.1.51). Catalysed by alanine-glyoxylate transaminase / serine-glyoxylate transaminase / serine-pyruvate transaminase: I303_104774.
* Pyridoxine <=> Pyridoxine phosphate. ATP + Pyridoxine <=> ADP + Pyridoxine phosphate (R01909, EC 2.7.1.35). Catalysed by pyridoxine kinase: I303_104715 (28968004).
* Pyridoxine <=> Pyridoxine phosphate. Pyridoxine + Orthophosphate <=> Pyridoxine phosphate + H2O (R01911, EC 3.1.3.74). Catalysed by pyridoxal phosphate phosphatase PHOSPHO2: I303_107117 (28970218).
* Glycine <=> L-Threonine. L-Threonine <=> Glycine + Acetaldehyde (R00751, EC 4.1.2.48). Catalysed by threonine aldolase: I303_101103 (28964806).
* alpha-Aminopropiononitrile <=> Alanine. alpha-Aminopropiononitrile + 2 H2O <=> Alanine + Ammonia (R03542, EC 3.5.5.1). Catalysed by nitrilase: I303_100838 (28964539).
* gamma-Amino-gamma-cyanobutanoate <=> Glutamate. gamma-Amino-gamma-cyanobutanoate + 2 H2O <=> Glutamate + Ammonia (R01887, EC 3.5.5.1). Catalysed by nitrilase: I303_100838.
* 3-Cyano-L-alanine <=> L-Aspartate. 3-Cyano-L-alanine + 2 H2O <=> L-Aspartate + Ammonia (R00486, EC 3.5.5.4). Catalysed by beta-cyano-L-alanine hydratase/nitrilase: I303_106603 (28971838).
* Pyruvate <=> (S)-Lactate. (S)-Lactate + 2 Ferricytochrome c <=> Pyruvate + 2 Ferrocytochrome c + 2 H+ (R00196, EC 1.1.2.3). Catalysed by L-lactate dehydrogenase (cytochrome): I303_102581 (28966294), I303_103800 (28967518), I303_104882 (28967833), I303_104181 (28968540).
* Acetate <=> Acetyl adenylate. ATP + Acetate <=> Diphosphate + Acetyl adenylate (R00316, EC 6.2.1.1). Catalysed by acetyl-CoA synthetase: I303_108058.
* Acetyl adenylate <=> Acetyl-CoA. Acetyl adenylate + CoA <=> AMP + Acetyl-CoA (R00236, EC 6.2.1.1). Catalysed by acetyl-CoA synthetase: I303_108058.
* Acetaldehyde <=> Acetate. Acetaldehyde + NAD+ + H2O <=> Acetate + NADH + H+ (R00710, EC 1.2.1.3). Catalysed by aldehyde dehydrogenase (NAD+): I303_104944, I303_107600, I303_106490, I303_106816; aldehyde dehydrogenase family 7 member A1: I303_108018.
* Pyruvate <=> (R)-Lactate. (R)-Lactate + 2 Ferricytochrome c <=> Pyruvate + 2 Ferrocytochrome c + 2 H+ (R00197, EC 1.1.2.4). Catalysed by D-lactate dehydrogenase (cytochrome): I303_102576 (28966289), I303_108143 (28971230).
* Pyruvate <=> Acetyl-CoA. Pyruvate + CoA + NAD+ <=> Acetyl-CoA + CO2 + NADH + H+ (R00209, EC 1.2.1.104). Catalysed by pyruvate dehydrogenase E1 component subunit alpha: I303_101475 (28966091); pyruvate dehydrogenase E1 component subunit beta: I303_108663 (28970711); dihydrolipoyl dehydrogenase: I303_101753; pyruvate dehydrogenase E2 component (dihydrolipoyllysine-residue acetyltransferase): I303_104891 (28969362).
* Pyruvate <=> L-Cysteine. L-Cysteine + H2O <=> Hydrogen sulfide + Pyruvate + Ammonia (R00782, EC 4.4.1.1). Catalysed by cystathionine gamma-lyase: I303_105446.
* L-Cystine <=> Thiocysteine. L-Cystine + H2O <=> Pyruvate + Ammonia + Thiocysteine (R02408, EC 4.4.1.1). Catalysed by cystathionine gamma-lyase: I303_105446.
* L-Cysteate <=> 3-Sulfopyruvate. L-Cysteate + 2-Oxoglutarate <=> 3-Sulfopyruvate + L-Glutamate (R02433, EC 2.6.1.1). Catalysed by aspartate aminotransferase, cytoplasmic: I303_108100; aspartate aminotransferase, mitochondrial: I303_107624, I303_107633.
* Pyruvate <=> Mercaptopyruvate. Mercaptopyruvate + Thioredoxin <=> Hydrogen sulfide + Pyruvate + Thioredoxin disulfide (R03105, EC 2.8.1.2). Catalysed by thiosulfate/3-mercaptopyruvate sulfurtransferase: I303_105271 (28968980), I303_106915 (28972145).
* 3-Sulfinylpyruvate <=> 3-Sulfino-L-alanine. 3-Sulfino-L-alanine + 2-Oxoglutarate <=> 3-Sulfinylpyruvate + L-Glutamate (R02619, EC 2.6.1.1). Catalysed by aspartate aminotransferase, cytoplasmic: I303_108100; aspartate aminotransferase, mitochondrial: I303_107624, I303_107633.
* L-Cysteine + [Enzyme]-cysteine <=> [Enzyme]-S-sulfanylcysteine. [Enzyme]-cysteine + L-Cysteine <=> [Enzyme]-S-sulfanylcysteine + L-Alanine (R07460, EC 2.8.1.7). Catalysed by cysteine desulfurase: I303_101651 (28965912).
* 3-Sulfino-L-alanine <=> Hypotaurine. 3-Sulfino-L-alanine <=> Hypotaurine + CO2 (R02466, EC 4.1.1.15). Catalysed by glutamate decarboxylase: I303_100348.
* Taurine <=> L-Cysteate. L-Cysteate <=> Taurine + CO2 (R01682, EC 4.1.1.15). Catalysed by glutamate decarboxylase: I303_100348.
* Hypotaurine <=> Taurine. Hypotaurine + NADPH + H+ + Oxygen <=> Taurine + NADP+ + H2O (R12959, EC 1.8.1.-). Catalysed by dimethylaniline monooxygenase (N-oxide forming) / hypotaurine monooxygenase: I303_103229 (90830086).
* Pyruvate <=> (R)-Lactate. Pyruvate + (R)-2-Hydroxyglutarate <=> (R)-Lactate + 2-Oxoglutarate (R11593, EC 1.1.99.40). Catalysed by (R)-2-hydroxyglutarate---pyruvate transhydrogenase: I303_108139 (28971234).
* Mercaptopyruvate <=> L-Cysteine. L-Cysteine + 2-Oxoglutarate <=> Mercaptopyruvate + Glutamate (R00896, EC 2.6.1.1). Catalysed by aspartate aminotransferase, cytoplasmic: I303_108100; aspartate aminotransferase, mitochondrial: I303_107624, I303_107633.
* Phosphoenolpyruvate <=> Pyruvate. Nucleoside triphosphate + Pyruvate <=> NDP + Phosphoenolpyruvate (R02320, EC 2.7.1.40). Catalysed by pyruvate kinase: I303_107923.
* Glyoxylate <=> Glycolate. Glycolate + NAD+ <=> Glyoxylate + NADH + H+ (R00717, EC 1.1.1.26). Catalysed by glyoxylate reductase: I303_107576, I303_107872.
* 2-Oxoglutarate <=> Succinyl-CoA. 2-Oxoglutarate + CoA + NAD+ <=> Succinyl-CoA + CO2 + NADH + H+ (R08549, EC 1.2.1.105). Catalysed by 2-oxoglutarate dehydrogenase E1 component: I303_103814; dihydrolipoyl dehydrogenase: I303_101753; 2-oxoglutarate dehydrogenase E2 component (dihydrolipoamide succinyltransferase): I303_103919.
